Butanoate metabolism in Escherichia coli E22
Subsystem of AGORA2 Escherichia coli E22, a genome-scale metabolic model of Escherichia coli E22, version 2.01. It holds 9 reactions and 8 genes.

1. (S)-3-Hydroxybutanoyl-coa[c] 3-epimerase (3HBCOAE), EC 5.1.2.3
   (S)-3-hydroxybutanoyl-CoA(4-) ⇌ (R)-3-hydroxybutanoyl-CoA(4-)  (cytosol)
   Genes: (ECE22_RS21400 or ECE22_RS04070) or (ECE22_RS04070 or ECE22_RS21400)

2. Acetyl-CoA:acetoacetyl-CoA transferase, reversible (ACACCTr), EC 2.8.3.8
   Acetoacetyl-CoA + Acetate ⇌ Acetoacetate + Acetyl-CoA  (cytosol)
   Genes: ECE22_RS19040 and ECE22_RS19040

3. (R)-3-Hydroxybutanoate:NAD+ oxidoreductase (BDH), EC 1.1.1.30
   (R)-3-hydroxybutyrate + NAD+ ⇌ Acetoacetate + H+ + NADH  (cytosol)
   Genes: ECE22_RS17915

4. Acetyl-CoA:butyrate-CoA transferase, reversible (BUTCTr), EC 2.8.3.8
   Acetate + Butanoyl-CoA ⇌ Acetyl-CoA + Butyrate  (cytosol)
   Genes: ECE22_RS19040 and ECE22_RS19040

5. glutaryl-CoA dehydrogenase (GLUTCOADH2), EC 1.3.8.6
   FAD + glutaryl-CoA(5-) + H+ → crotonoyl-CoA(4-) + CO2 + FADH2  (cytosol)

6. acyl-CoA dehydrogenase (butanoyl-CoA) (ACOAD1), EC 1.3.8.1
   crotonoyl-CoA(4-) + H+ + NADH ⇌ Butanoyl-CoA + NAD+  (cytosol)
   Genes: ECE22_RS08010

7. malate decarboxylating oxidoreductase (decarboxylating) (MALDDH), EC 1.1.1.83
   D-Malate + NAD+ → CO2 + NADH + Pyruvate  (cytosol)
   Genes: ECE22_RS25195 and ECE22_RS25195

8. succinate-semialdehyde dehydrogenase (NAD), reversible (SSALxr), EC 1.2.1.16, 1.2.1.24
   H2O + NAD+ + Succinic semialdehyde ⇌ 2 H+ + NADH + Succinate  (cytosol)
   Genes: ECE22_RS13975

9. succinate-semialdehyde dehydrogenase (NADP), reversible (SSALyr), EC 1.2.1.16
   H2O + NADP+ + Succinic semialdehyde ⇌ 2 H+ + NADPH + Succinate  (cytosol)
   Genes: ECE22_RS23105

Genes: ECE22_RS21400, ECE22_RS04070, ECE22_RS19040, ECE22_RS08010, ECE22_RS17915, ECE22_RS25195, ECE22_RS13975, ECE22_RS23105